Streptomycin biosynthesis in Cellulomonas fimi (strain ATCC 484 / DSM 20113 / JCM 1341 / NBRC 15513 / NCIMB 8980 / NCTC 7547)
Subsystem of Path2Models BMID000000140367, a genome-scale metabolic model of Cellulomonas fimi (strain ATCC 484 / DSM 20113 / JCM 1341 / NBRC 15513 / NCIMB 8980 / NCTC 7547). It holds 8 reactions and 15 genes.
The model assigns no subsystems; reactions are grouped by the KEGG pathway of their KEGG reaction, so a group may be only a fragment of its pathway. Arrows are two-way because the pipeline did not curate directions.

reaction | equation | compartment | EC | gene rule | PMID
ATP:D-glucose 6-phosphotransferase | H(+) + beta-D-glucose 6-phosphate(2-) + ADP ⇌ ATP + D-glucopyranose | intracellular | 2.7.1.1, 2.7.1.2 | Celf_2174 | -
1D-myo-inositol-3-phosphate lyase (isomerizing) | beta-D-glucose 6-phosphate(2-) ⇌ 1D-myo-inositol 3-phosphate(2-) | intracellular | 5.5.1.4 | Celf_3787 or MetaCyc_GJFK_3840_MONOMER | -
1D-myo-Inositol 3-phosphate phosphohydrolase | H2O + 1D-myo-inositol 3-phosphate(2-) ⇌ myo-inositol + phosphate | intracellular | 3.1.3.25 | Celf_2151 or MetaCyc_GJFK_2178_MONOMER | -
dTDP-6-deoxy-L-talose:NADP+ 4-oxidoreductase | H(+) + dTDP-4-dehydro-6-deoxy-L-mannose(2-) + NADPH ⇌ NADP(+) + dTDP-6-deoxy-beta-L-mannose | intracellular | 1.1.1.133, 1.1.1.134 | Celf_2505 or MetaCyc_GJFK_2539_MONOMER | -
dTDP-4-dehydro-6-deoxy-D-glucose 3,5-epimerase | dTDP-4-dehydro-6-deoxy-L-mannose(2-) ⇌ dTDP-4-dehydro-6-deoxy-alpha-D-glucose | intracellular | 5.1.3.13 | Celf_2506 or MetaCyc_GJFK_2540_MONOMER | -
dTDPglucose 4,6-hydro-lyase | H2O + dTDP-4-dehydro-6-deoxy-alpha-D-glucose ⇌ dTDP-alpha-D-glucose | intracellular | 4.2.1.46 | Celf_2514 or Celf_2600 or MetaCyc_GJFK_2548_MONOMER | -
dTTP:alpha-D-glucose-1-phosphate thymidylyltransferase | H(+) + diphosphate(3-) + dTDP-alpha-D-glucose ⇌ H(+) + dTTP(3-) + alpha-D-glucose 1-phosphate(2-) | intracellular | 2.7.7.24, 2.7.7.33 | Celf_2493 or MetaCyc_GJFK_2527_MONOMER | -
alpha-D-Glucose 1-phosphate 1,6-phosphomutase | beta-D-glucose 6-phosphate(2-) ⇌ alpha-D-glucose 1-phosphate(2-) | intracellular | 5.4.2.2, 5.4.2.5 | Celf_3610 | -

Genes: Celf_2174, Celf_2151, MetaCyc_GJFK_2178_MONOMER, Celf_3787, MetaCyc_GJFK_3840_MONOMER, Celf_2505, MetaCyc_GJFK_2539_MONOMER, Celf_2506, MetaCyc_GJFK_2540_MONOMER, Celf_2514, Celf_2600, MetaCyc_GJFK_2548_MONOMER, Celf_2493, MetaCyc_GJFK_2527_MONOMER, Celf_3610